Pyrimidine synthesis in Bacteroides thetaiotaomicron dnLKV9
Subsystem of AGORA2 Bacteroides thetaiotaomicron dnLKV9, a genome-scale metabolic model of Bacteroides thetaiotaomicron dnLKV9, version 2.01. It holds 24 reactions and 22 genes.

1. Carbamoyl-Phosphate Synthase (Glutamine-Hydrolysing), EC 6.3.5.5
   2 ATP + L-glutamine + H2O + Bicarbonate → 2 ADP + Carbamoyl phosphate + L-glutamate + 2 H+ + phosphate  (cytosol)
   Genes: 1235785.3.3970_1.peg or 1235785.3.730_4.peg or 1235785.3.731_1.peg
   Rhea 18636; KEGG R00575; MetaNetX MNXR96485

2. aspartate carbamoyltransferase, EC 2.1.3.2
   L-aspartate + Carbamoyl phosphate → N-Carbamoyl-L-aspartate + H+ + phosphate  (cytosol)
   Genes: 1235785.3.957_5.peg
   Rhea 20016; KEGG R01397; MetaNetX MNXR96080

3. Dihydroorotase, EC 3.5.2.3
   (S)-dihydroorotate + H2O ⇌ N-Carbamoyl-L-aspartate + H+  (cytosol)
   Genes: 1235785.3.1739_6.peg
   Rhea 24299; KEGG R01993; MetaNetX MNXR97428

4. CTP Synthase (Glutamine), EC 6.3.4.2
   ATP + L-glutamine + H2O + UTP → ADP + CTP + L-glutamate + 2 H+ + phosphate  (cytosol)
   Genes: 1235785.3.775_19.peg
   Rhea 26429; KEGG R00573; MetaNetX MNXR96945

5. dihydoorotic acid dehydrogenase (quinone8), EC 1.3.5.2
   (S)-dihydroorotate + Ubiquinone-8 → Orotate + Ubiquinol-8  (cytosol)
   Genes: 1235785.3.1280_7.peg
   MetaNetX MNXR68704

6. Orotidine-5-phosphate pyrophosphate phosphoribosyltransferase, EC 2.4.2.10
   Orotate + 5-Phospho-alpha-D-ribose 1-diphosphate → Orotidine 5-phosphate + Diphosphate  (cytosol)
   Genes: 1235785.3.4695_13.peg
   MetaNetX MNXR69599

7. Orotidine-5-Phosphate Decarboxylase, EC 4.1.1.23
   H+ + Orotidine 5-phosphate → CO2 + UMP  (cytosol)
   Genes: 1235785.3.2584_14.peg
   Rhea 11599; KEGG R00965; MetaNetX MNXR102190

8. dihydroorotic acid (menaquinone-8), EC 1.3.5.2
   (S)-dihydroorotate + Menaquinone 8 → Menaquinol 8 + Orotate  (cytosol)
   Genes: 1235785.3.1280_7.peg
   MetaNetX MNXR26702

9. Fumarate dependent DHORD, EC 1.3.98.1
   (S)-dihydroorotate + Fumarate → Orotate + Succinate  (cytosol)
   Genes: 1235785.3.1140_9.peg

10. Uridine Kinase (ATP:Uridine), EC 2.7.1.213, 2.7.1.48
   ATP + Uridine → ADP + H+ + UMP  (cytosol)
   Genes: (C799_RS00340 or udk or C799_RS14495 or FE838_RS02125) or (WP_016267258.1 or C799_RS19925)
   KEGG R00964; MetaNetX MNXR105162

11. cytidine kinase (dCTP:Cytidine), EC 2.7.1.48
   Cytidine + dCTP → CMP + dCDP + H+  (cytosol)
   Genes: C799_RS19925 or WP_016267258.1
   MetaNetX MNXR73903

12. cytidine kinase (dUTP:Cytidine), EC 2.7.1.48
   Cytidine + dUTP → CMP + dUDP + H+  (cytosol)
   Genes: WP_016267258.1 or C799_RS19925
   MetaNetX MNXR73904

13. cytidine kinase (dATP:Cytidine), EC 2.7.1.48
   Cytidine + dATP → CMP + dADP + H+  (cytosol)
   Genes: WP_016267258.1 or C799_RS19925
   MetaNetX MNXR59265

14. cytidine kinase (dGTP:Cytidine), EC 2.7.1.48
   Cytidine + dGTP → CMP + dGDP + H+  (cytosol)
   Genes: WP_016267258.1 or C799_RS19925
   MetaNetX MNXR73843

15. cytidine kinase (dTTP:Cytidine), EC 2.7.1.48
   Cytidine + dTTP → CMP + dTDP + H+  (cytosol)
   Genes: WP_016267258.1 or C799_RS19925
   MetaNetX MNXR73844

16. uridine kinase (GTP:Uridine), EC 2.7.1.48
   GTP + Uridine → GDP + H+ + UMP  (cytosol)
   Genes: (udk or C799_RS14495 or FE838_RS02125 or C799_RS00340) or (WP_016267258.1 or C799_RS19925)
   KEGG R00968; MetaNetX MNXR105163

17. uridine kinase (ITP:Uridine), EC 2.7.1.48
   ITP(3-) + Uridine → H+ + IDP(3-) + UMP  (cytosol)
   Genes: (C799_RS14495 or FE838_RS02125 or udk or C799_RS00340) or (WP_016267258.1 or C799_RS19925)
   KEGG R00970; MetaNetX MNXR105164

18. uridine kinase (UTP:Uridine), EC 2.7.1.48
   Uridine + UTP → H+ + UDP + UMP  (cytosol)
   Genes: C799_RS19925 or WP_016267258.1
   MetaNetX MNXR73712

19. uridine kinase (dCTP:Uridine), EC 2.7.1.48
   dCTP + Uridine → dCDP + H+ + UMP  (cytosol)
   Genes: C799_RS19925 or WP_016267258.1
   MetaNetX MNXR73895

20. uridine kinase (dUTP:Uridine), EC 2.7.1.48
   dUTP + Uridine → dUDP + H+ + UMP  (cytosol)
   Genes: C799_RS19925 or WP_016267258.1
   MetaNetX MNXR73896

21. uridine kinase (dATP:Uridine), EC 2.7.1.48
   dATP + Uridine → dADP + H+ + UMP  (cytosol)
   Genes: C799_RS19925 or WP_016267258.1
   MetaNetX MNXR59266

22. uridine kinase (dGTP:Uridine), EC 2.7.1.48
   dGTP + Uridine → dGDP + H+ + UMP  (cytosol)
   Genes: WP_016267258.1 or C799_RS19925
   MetaNetX MNXR73814

23. uridine kinase (dTTP:Uridine), EC 2.7.1.48
   dTTP + Uridine → dTDP + H+ + UMP  (cytosol)
   Genes: WP_016267258.1 or C799_RS19925
   MetaNetX MNXR73845

24. yUMP synthetase, EC 4.2.1.70
   alpha-D-Ribose 5-phosphate + uracil ⇌ H2O + Pseudouridine 5-phosphate  (cytosol)
   Genes: (C799_RS11105 and C799_RS06220) or (C799_RS01115 and unknown genes and C799_RS12720 and (FE838_RS08865 or C799_RS04460) and unknown gene)
   MetaNetX MNXR70083

Genes: 1235785.3.957_5.peg, 1235785.3.3970_1.peg, 1235785.3.730_4.peg, 1235785.3.731_1.peg, 1235785.3.775_19.peg, 1235785.3.1280_7.peg, 1235785.3.1140_9.peg, 1235785.3.1739_6.peg, 1235785.3.2584_14.peg, 1235785.3.4695_13.peg, C799_RS00340, udk, C799_RS14495, FE838_RS02125, WP_016267258.1, C799_RS19925, C799_RS11105, C799_RS06220, C799_RS01115, C799_RS12720, FE838_RS08865, C799_RS04460